Pyruvate metabolism in Ruegeria pomeroyi DSS-3
Subsystem of KBase model GCF_000011965.2, a genome-scale metabolic model of Ruegeria pomeroyi DSS-3. It holds 8 reactions and 11 genes.
The model file names no subsystems; reactions are grouped by the subsystem or pathway that their identifiers have in BiGG, VMH, KEGG or MetaCyc, so a group may be only a fragment of its pathway.

reaction | equation | compartment | EC | gene rule | PMID
rxn00251_c0: phosphate:oxaloacetate carboxy-lyase (adding phosphate;phosphoenolpyruvate-forming) | Phosphate + Oxaloacetate + H+ <=> H2O + CO2 + Phosphoenolpyruvate | cytosol | 4.1.1.31 | SPO_RS07995 | -
rxn00151_c0: ATP:pyruvate,phosphate phosphotransferase | ATP + Phosphate + Pyruvate <=> PPi + AMP + Phosphoenolpyruvate + 2 H+ | cytosol | 2.7.9.1 | SPO_RS06930 | -
rxn01053_c0: (S)-lactaldehyde:NAD+ oxidoreductase | H2O + NAD + L-Lactaldehyde <=> NADH + 2 H+ + L-Lactate | cytosol | 1.2.1.-, 1.2.1.21, 1.2.1.22 | SPO_RS01200 | -
rxn00145_c0: (S)-Lactate:ferricytochrome-c 2-oxidoreductase | 2 Cytochrome c3+ + L-Lactate <=> Pyruvate + 2 H+ + 2 Cytochrome c2+ | cytosol | 1.1.2.3 | SPO_RS04100 and SPO_RS03020 and SPO_RS05940 | -
rxn01274_c0: (R)-S-Lactoylglutathione hydrolase | H2O + (R)-S-Lactoylglutathione => GSH + H+ + D-Lactate | cytosol | 3.1.2.6 | SPO_RS16050 | -
rxn01834_c0: (R)-S-Lactoylglutathione methylglyoxal-lyase (isomerizing) | (R)-S-Lactoylglutathione <=> GSH + 2-Oxopropanal | cytosol | 4.4.1.5 | SPO_RS06470 | -
rxn00330_c0: acetyl-CoA:glyoxylate C-acetyltransferase (thioester-hydrolysing, carboxymethyl-forming) | H2O + Acetyl-CoA + Glyoxalate => CoA + H+ + L-Malate | cytosol | 2.3.3.9, 4.1.3.2 | SPO_RS14420 | -
rxn00161_c0: (S)-Malate:NADP+ oxidoreductase(oxaloacetate-decarboxylating) | NADP + L-Malate => NADPH + CO2 + Pyruvate | cytosol | 1.1.1.40 | SPO_RS00060 and SPO_RS14870 | -